The Consensus Genome-Scale Metabolic Model of Yeast (hongzhonglu/digital_cell_course): Glyoxylate and dicarboxylate metabolism
Organism: Saccharomyces cerevisiae S288C
7 reactions and 3 genes.

- 2 hydrogen peroxide => 2 H2O + oxygen in the cytoplasm. catalase (EC 1.11.1.6), encoded by CTT1 [YGR088W]. PMID 3536508. KEGG R00009; MetaNetX MNXR96455. KEGG ID curated (PR #220)
- ATP + CoA + Oxalate <=> AMP + diphosphate + Oxalyl-CoA in the peroxisome. oxalate:CoA ligase (AMP-forming) (EC 6.-.-.-), encoded by PCS60 [YBR222C]. KEGG R01558; MetaNetX MNXR102232. added after new annotation (PR #142)
- H2O + 2-phosphoglycolate => phosphate + glycolate in the cytoplasm. 2-phosphoglycolate phosphohydrolase (EC 3.1.3.18), no gene assigned. KEGG R01334; MetaNetX MNXR102543. added after the Biolog update (PR #149); rhea:14369;2-phosphoglycolate_P Source
- NAD + glycolate <=> glyoxylate + H+ + NADH in the cytoplasm. Glycolate:NAD+ oxidoreductase (EC 1.1.1.26), encoded by GOR1 [YNL274C]. KEGG R00717; MetaNetX MNXR100331. added after new annotation (PR #142)
- 3-oxalomalate(3-) <=> glyoxylate + oxaloacetate in the cytoplasm. 3-oxalomalate glyoxylate-lyase (oxaloacetate-forming) (EC 4.1.3.13), no gene assigned. KEGG R00477; MetaNetX MNXR106549. added after the Biolog update (PR #149); rhea:22032;3-oxalomalate(3-)_C Source
- CoA + H+ + 2-hydroxyglutarate <=> glyoxylate + H2O + propionyl-CoA in the cytoplasm. seed:rxn00681, no gene assigned. MetaNetX MNXR134240. metabolites observed in metabolomics data (PR #156) | model.S(400,3932) curated (PR #222) | model.S(601,3932) curated (PR #222) | model.S(610,3932) curated (PR #222)
- glyoxylate + H2O + propionyl-CoA => CoA + H+ + (2R,3S)-3-methylmalate in the cytoplasm. malate/beta-methylmalate synthase (EC 2.3.3.-), no gene assigned. MetaNetX MNXR121603. metabolites observed in metabolomics data (PR #156)